Histidine metabolism in Bifidobacterium longum subsp. longum JCM 1217
Subsystem of 565042.3 (emmamglass/ProbioticsAndWomensHealth), a genome-scale metabolic model of Bifidobacterium longum subsp. longum JCM 1217. It holds 13 reactions and 14 genes.
The model file names no subsystems; reactions are grouped by the subsystem or pathway that their identifiers have in BiGG, VMH, KEGG or MetaCyc, so a group may be only a fragment of its pathway.
Gene identifiers with a prefix, such as blm:BLLJ_1303, appear to be sequence matches in KEGG and can belong to other species.

1. Histidinol dehydrogenase, EC 1.1.1.23
   L-Histidinol + NAD ⇌ NADH + H+ + L-Histidinal  (cytosol)
   Genes: blm:BLLJ_1303

2. Histidinal dehydrogenase, EC 1.1.1.23
   L-Histidinal + H2O + NAD ⇌ L-Histidine + NADH + 2 H+  (cytosol)
   Genes: blm:BLLJ_1303

3. L-Histidine Ammonia-Lyase (Urocanate-Forming), EC 4.3.1.3
   L-Histidine → Urocanate + NH3  (cytosol)
   Genes: blj:BLD_1584

4. 4-imidazolone-5-propanoate amidohydrolase, EC 3.5.2.7
   4-Imidazolone-5-propanoate + H2O → N-Formimino-L-glutamate  (cytosol)
   Genes: bana:BARAN1_0593

5. Phosphoribosyladenosine Triphosphate:Pyrophosphate Phosphoribosyltransferase, EC 2.4.2.17
   ATP + PRPP → PPi + H+ + Phosphoribosyl-ATP  (cytosol)
   Genes: blm:BLLJ_0868

6. Phosphoribosyl-Atp Pyrophosphatase, EC 3.6.1.31
   Phosphoribosyl-ATP + H2O → PPi + 2 H+ + Phosphoribosyl-AMP  (cytosol)
   Genes: blo:BL0752 or vff:VITFI_CDS0187

7. 1-(5-phospho-D-ribosyl)-AMP 1,6-hydrolase, EC 3.5.4.19
   Phosphoribosyl-AMP + H2O ⇌ phosphoribosylformiminoaicar-phosphate  (cytosol)
   Genes: blo:BL0686 or vff:VITFI_CDS0187

8. 1-(5-Phosphoribosyl)-5-[(5-Phosphoribosylamino)Methylideneamino]Imidazole-4-Carboxamide Ketol-Isomerase, EC 5.3.1.16
   phosphoribosylformiminoaicar-phosphate ⇌ phosphoribulosylformimino-AICAR-phosphate  (cytosol)
   Genes: bfm:BP422_22365

9. GLUTAMIDOTRANS-RXN, EC 2.4.2.-, 4.1.3.-, 4.3.2.10
   phosphoribulosylformimino-AICAR-phosphate + L-Glutamine → D-erythro-imidazol-glycerol-phosphate + L-Glutamate + H+ + AICAR  (cytosol)
   Genes: blm:BLLJ_1299 or blm:BLLJ_1125

10. 5-Amino-2-oxopentanoate:2-oxoglutarate aminotransferase, EC 2.6.1.9
   imidazole acetol-phosphate + L-Glutamate ⇌ L-histidinol-phosphate + 2-Oxoglutarate  (cytosol)
   Genes: blf:BLIF_1351

11. N-Formyl-L-glutamate amidohydrolase, EC 3.5.1.68
   N-Formyl-L-glutamate + H2O ⇌ L-Glutamate + Formate  (cytosol)
   Genes: strf:ASR50_30895

12. D-erythro-1-(Imidazol-4-yl)glycerol 3-phosphate hydro-lyase, EC 4.2.1.19
   D-erythro-imidazol-glycerol-phosphate → H2O + imidazole acetol-phosphate  (cytosol)
   Genes: blo:BL1297

13. Imidazole acetaldehyde:NAD+ oxidoreductase, EC 1.2.1.3
   Imidazole acetaldehyde + H2O + NAD ⇌ 4-Imidazoleacetate + NADH + 2 H+  (cytosol)
   Genes: blf:BLIF_0505

Genes: blf:BLIF_1351, blm:BLLJ_1299, blm:BLLJ_1125, blo:BL1297, blm:BLLJ_1303, blj:BLD_1584, blo:BL0686, vff:VITFI_CDS0187, blo:BL0752, bfm:BP422_22365, bana:BARAN1_0593, blm:BLLJ_0868, strf:ASR50_30895, blf:BLIF_0505